2-Acyl-sn-glycero-3-phosphoethanolamine (N-C18:0) metabolism (SMP0680066)

Organism: Prevotella intermedia
Category: Metabolite Pathway / Metabolic
Propagated by homology from SMP0653520

Description:
The metabolism of 1-Acyl-sn-glycero-3-phosphoethanolamine compounds represents a tightly coordinated sequence of biosynthetic and degradative processes that connect lipid metabolism with central carbon pathways such as glycolysis. The pathway typically begins with the formation of glycerol 3-phosphate, generated through the NADPH-dependent reduction of dihydroxyacetone phosphate (DHAP) by glycerol-3-phosphate dehydrogenase, linking the lipid pathway to glycolytic intermediates. This glycerol 3-phosphate then serves as a foundational scaffold for phospholipid biosynthesis. In the first acylation step, glycerol-3-phosphate acyltransferase transfers an acyl group from a corresponding acyl-CoA (such as lauroyl-, myristoyl-, or palmitoyl-CoA) to the sn-1 position, producing a lysophosphatidic acid (LysoPA) species. A second acyl chain, typically unsaturated, is added at the sn-2 position by 1-acylglycerol-3-phosphate O-acyltransferase, forming a fully acylated phosphatidic acid (PA). This PA is then activated by CDP-diglyceride synthetase using cytidine triphosphate (CTP) to yield CDP-diacylglycerol (CDP-DG), a key intermediate in the biosynthesis of phospholipids. Through the action of phosphatidylserine synthase, L-serine is incorporated to form phosphatidylserine (PS), which is subsequently decarboxylated by phosphatidylserine decarboxylase to produce phosphatidylethanolamine (PE). This PE can then undergo N-acylation of its ethanolamine headgroup, catalyzed by phospholipase A1, which transfers an additional acyl group (often saturated) from an acyl-CoA to form 1-Acyl-sn-glycero-3-phosphoethanolamine (N-acyl-PE). At this point, the N-acyl-PE molecule may function as a membrane-associated signaling or structural lipid. However, it can also be routed back into central metabolism. Glycerophosphoryl diester phosphodiesterase hydrolyzes the compound to yield 1-acyl-sn-glycerol 3-phosphate, ethanolamine, and a proton. The liberated ethanolamine is further catabolized by ethanolamine ammonia-lyase, which converts it into acetaldehyde and ammonia. Acetaldehyde is then oxidized by acetaldehyde dehydrogenase in the presence of NAD⁺ and Coenzyme A to form acetyl-CoA, a core metabolic intermediate that feeds directly into the TCA cycle or glycolysis via the acetyl-CoA.